One subsystem of mitoMAP (repaired Mouse-GEM GPR patch) (james-os/Metabolic-pipeline), a genome-scale metabolic model of Mus musculus: 6 reactions and 15 genes.

reaction | equation | compartment | EC | gene rule | PMID
ARGDCm L-Arginine --> Agmatine + CO2 | L-Arginine + H → Agmatine + CO2 | mitochondrion | 4.1.1.19 | Azin2 or ENSG00000142920 | -
AGMTm Agmatine + H2O --> Putrescine + Urea | Agmatine + H2O ⇌ Putrescine + Urea | mitochondrion | 3.5.3.11 | Agmat or ENSG00000116771 | -
PTRCAT1m mitoMap Acetyl-CoA + Putrescine --> CoA + N-Acetylputrescine | Acetyl-CoA + Putrescine → N-Acetylputrescine + CoA + H | mitochondrion | - | Sat2 or Sat2 | -
APRTO2m mitoMap N-Acetylputrescine + H2O + Oxygen --> N4-Acetylaminobutanal + Ammonia + Hydrogen peroxide | N-Acetylputrescine + H2O + Oxygen → Hydrogen peroxide + N4-Acetylaminobutanal + Ammonia | mitochondrion | - | Maob or ENSG00000069535 | -
NABTNOm N4-Acetylaminobutanal + NAD+ + H2O --> 4-Acetamidobutanoate + NADH + H+ | H2O + N4-Acetylaminobutanal + NAD → 4-Acetamidobutanoate + 2 H + NADH | mitochondrion | 1.2.1.3 | Aldh1b1 or Aldh3a2 or Aldh7a1 or Aldh9a1 or ENSG00000137124 or ENSG00000072210 or ENSG00000164904 or ENSG00000143149 | -
4aabutn mitoMap 4-Acetamidobutanoate + H2O --> 4-Aminobutanoate + Acetate | 4-Acetamidobutanoate + H2O → 4-Aminobutanoate + Acetate | mitochondrion | - | unknown gene | -

Genes: Azin2, ENSG00000142920, Agmat, ENSG00000116771, Sat2, Maob, ENSG00000069535, Aldh1b1, Aldh3a2, Aldh7a1, Aldh9a1, ENSG00000137124, ENSG00000072210, ENSG00000164904, ENSG00000143149

Subsystem: Arginine degradation